One subsystem of SRR9206200.asm1 (Gibbons-Lab/2021_microbiome_course_data), a genome-scale metabolic model of an organism or community that the file does not name: 8 reactions and 5 genes.
The model file names no subsystems; reactions are grouped by the subsystem or pathway that their identifiers have in BiGG, VMH, KEGG or MetaCyc, so a group may be only a fragment of its pathway.

1. DGTP:pyruvate 2-O-phosphotransferase, cytosol, EC 2.7.1.40
   DGDP + H+ + Phosphoenolpyruvate -> DGTP + Pyruvate  (cytosol)
   Genes: k141_5_57
   Rhea 30791, 30792; KEGG R01858; MetaNetX MNXR95613

2. Allantoin transport in via proton symport
   Allantoin [extracellular space] + H+ [extracellular space] -> Allantoin [cytosol] + H+ [cytosol]
   MetaNetX MNXR95770

3. AP3S
   ADP + ATP + 4 H+ -> P1,P3-Bis(5-adenosyl) triphosphate + Diphosphate  (cytosol)
   Genes: k141_43_93

4. TPHAP
   H2O + P1,P3-Bis(5-adenosyl) triphosphate -> ADP + AMP + 5 H+  (cytosol)

5. Deoxyguanosine kinase, EC 2.7.1.113, 2.7.1.145, 2.7.1.74
   ATP + Deoxyguanosine -> ADP + DGMP + H+  (cytosol)
   Genes: k141_5_38 or k141_66_162
   Rhea 19201, 19202; KEGG R01967; MetaNetX MNXR97323

6. GDPDPKE
   ATP + GTP + 6 H+ -> AMP + PppGpp  (cytosol)
   Genes: k141_66_196

7. PPGPPDPE
   H2O + PppGpp -> GTP + 7 H+ + Diphosphate  (cytosol)
   Genes: k141_66_196

8. DATP:pyruvate O2-phosphotransferase Purine metabolism EC:2.7.1.40
   DADP + H+ + Phosphoenolpyruvate -> DATP + Pyruvate  (cytosol)
   Genes: k141_5_57
   Rhea 30727, 30728; KEGG R01138; MetaNetX MNXR97145

Genes: k141_5_57, k141_43_93, k141_5_38, k141_66_162, k141_66_196

Subsystem: Purine metabolism